No description (dengxiao01/model_contorl): genome-scale metabolic model of Chloroflexus aurantiacus J-10-fl
File rhea_CHLAA.COBRA-sbml3.xml in the GitHub repository dengxiao01/model_contorl.
Description: No description
Organism: Chloroflexus aurantiacus (strain ATCC 29366 / DSM 635 / J-10-fl) (Strain: ATCC 29366 / DSM 635 / J-10-fl)
Lineage: Bacteria, Chloroflexi, Chloroflexia, Chloroflexales, Chloroflexineae, Chloroflexaceae, Chloroflexus

The model has 131 reactions, 271 metabolites and 122 genes. Metabolites by compartment: generic compartment 1 271.
The model file names no subsystems; reactions are grouped by the subsystem or pathway that their identifiers have in BiGG, VMH, KEGG or MetaCyc, so a group may be only a fragment of its pathway.

Subsystems (reactions, genes):
- Reactions with no subsystem: 54, 51
- Cofactor and Prosthetic Group Biosynthesis: 10, 10
- Nucleotide Salvage Pathway: 7, 6
- Arginine and proline metabolism: 5, 5
- Histidine metabolism: 4, 5
- Glycolysis / Gluconeogenesis: 4, 4
- Purine and Pyrimidine Biosynthesis: 4, 3
- Carbon fixation pathways in prokaryotes: 3, 4
- Folate Metabolism: 3, 2
- Alternate Carbon Metabolism: 2, 2
- C5-Branched dibasic acid metabolism: 2, 3
- Valine, leucine, and isoleucine metabolism: 2, 2
- Cell Envelope Biosynthesis: 2, 2
- Tyrosine, Tryptophan, and Phenylalanine Metabolism: 2, 2
- Glutamate metabolism: 1, 2
- Glutamate metabolism;Glutathione metabolism: 1, 1
- Citric Acid Cycle: 1, 1
- Glycolysis/Gluconeogenesis/Entner-Doudoroff pathway: 1, 1
- Phenylalanine, tyrosine and tryptophan biosynthesis: 1, 1
- Tetrahydrobiopterin: 1, 1
- Glyoxylate and dicarboxylate metabolism: 1, 1
- Peptidoglycan biosynthesis: 1, 1
- Thiamine metabolism: 1, 1
- thiamine diphosphate biosynthesis I (E. coli): 1, 1
- molybdenum cofactor biosynthesis: 1, 1
- Glutathione metabolism: 1, 1
- Cysteine and methionine metabolism: 1, 1
- factor 420 biosynthesis: 1, 1
- Calvin-Benson-Bassham cycle: 1, 1
- Glycine, serine and threonine metabolism: 1, 1
- pyridoxal 5'-phosphate biosynthesis II: 1, 2
- Biomass and maintenance functions: 1, 2
- Pantothenate and CoA biosynthesis: 1, 1
- Glycine and Serine Metabolism: 1, 1
- Methionine Metabolism: 1, 1
- Nucleotides: 1, 1
- TCA cycle;CO2 fixation: 1, 1
- Pyruvate metabolism: 1, 1
- Cofactor and Prosthetic Group Biosynthesis, Pantothenate and CoA Biosynthesis: 1, 1
- Galactose metabolism: 1, 1
- Purine metabolism: 1, 1